One subsystem of P2_C10 (Mvgnu/glyclact), a genome-scale metabolic model of an organism or community that the file does not name: 7 reactions and 1 gene.
The model file names no subsystems; reactions are grouped by the subsystem or pathway that their identifiers have in BiGG, VMH, KEGG or MetaCyc, so a group may be only a fragment of its pathway.

reaction | equation | compartment | EC | gene rule | PMID
Levulinate CoA ligase | 4 Oxopentanoate + ATP + CoA => 4 Oxopentanoyl CoA + AMP + Diphosphate | cytosol | - | - | -
4 Oxopentanoyl CoA 4 dehydrogenase (NAD) | 4 Oxopentanoyl CoA + H+ + NADH => 4 Hydroxypentanoyl CoA + NAD+ | cytosol | - | JGCNIGKH_00428 | -
4 Hydroxypentanoyl CoA kinase | 4 Hydroxypentanoyl CoA + ATP => 4 Phosphooxypentanoyl CoA + ADP + H+ | cytosol | - | - | -
4 (Phosphooxy pentanoyl CoA mutase | 4 Phosphooxypentanoyl CoA => 3 Pentenoyl CoA + Phosphate | cytosol | - | - | -
4 (Phosphooxy pentanoyl CoA mutase | 3 Pentenoyl CoA <=> 2 Pentenoyl CoA | cytosol | - | - | -
4 (Phosphooxy pentanoyl CoA mutase | 2 Pentenoyl CoA + H2O => 3-Hydroxypentoyl-CoA | cytosol | - | - | -
4 Oxopentanoyl CoA 4 dehydrogenase (NADP) | 4 Oxopentanoyl CoA + H+ + NADPH => 4 Hydroxypentanoyl CoA + NADP+ | cytosol | - | JGCNIGKH_00428 | -

Subsystem: Alternate Carbon, Levulinate Metabolism